Path2Models BMID000000140611: D-Arginine and D-ornithine metabolism
Organism: Thiomicrospira crunogena (strain XCL-2)
3 reactions and 1 gene.
The model assigns no subsystems; reactions are grouped by the KEGG pathway of their KEGG reaction, so a group may be only a fragment of its pathway. Arrows are two-way because the pipeline did not curate directions.

1. D-Arginine:2-oxoglutarate aminotransferase (MNXR15203_i), EC 2.6.1.21
   D-argininium(1+) + a 2-oxocarboxylate <=> 5-guanidino-2-oxopentanoate + a D-amino acid  (intracellular)
   Genes: Tcr_1636

2. D-Ornithine:2-oxoglutarate aminotransferase (MNXR15056_i), EC 2.6.1.21
   D-ornithinium(1+) + a 2-oxocarboxylate <=> 5-amino-2-oxopentanoic acid zwitterion + a D-amino acid  (intracellular)
   Genes: Tcr_1636

3. D-Ornithine:oxygen oxidoreductase (deaminating) (MNXR1771_i), EC 1.4.3.3
   NH4(+) + 5-amino-2-oxopentanoic acid zwitterion + hydrogen peroxide <=> D-ornithinium(1+) + H2O + dioxygen  (intracellular)
   Genes: Tcr_1636